Pathway: Nitrogen cycle - Amycolatopsis nalaikhensis
KEGG pathway anw01310
Organism: Amycolatopsis nalaikhensis (Prokaryotes > Bacteria > Actinomycetota > Amycolatopsis)
The steps and any description are KEGG's general ones. This genome's genes are matched to them by orthology.
Only part of this genome's gene assignments is listed here.
Class: Pathway map

Dissimilatory nitrate reduction, nitrate => ammonia (module M00530, complete in this genome):
1. Nitrate => Nitrite. Nitrite + Acceptor + H2O <=> Nitrate + Reduced acceptor (R00798, EC 1.7.99.-). Catalysed by nitrate reductase / nitrite oxidoreductase, beta subunit: narH (QP939_30460), narH (QP939_34130); assimilatory nitrate reductase catalytic subunit: QP939_06945; nitrate reductase gamma subunit: narI (QP939_30470), narI (QP939_34120). Alternatively: Nitrate + Hydroquinone <=> Nitrite + Quinone + H2O (R09497, EC 1.7.5.1). Catalysed by nitrate reductase / nitrite oxidoreductase, beta subunit: narH; nitrate reductase gamma subunit: narI.
2. Nitrite => Ammonia. Ammonia + 3 NAD+ + 2 H2O <=> Nitrite + 3 NADH + 3 H+ (R00787, EC 1.7.1.15). Catalysed by nitrite reductase (NADH) large subunit: nirB (QP939_06930); nitrite reductase (NADH) small subunit: nirD (QP939_06925).

Modules complete in this genome:
- Dissimilatory nitrate reduction, nitrate => ammonia (M00530)
